One subsystem of AGORA2 Salmonella enterica subsp enterica serovar Heidelberg str 41563, a genome-scale metabolic model of Salmonella enterica subsp enterica serovar Heidelberg str 41563, version 2.01: 16 reactions and 37 genes.

1. S Propane 1 2 diol dehydratase, EC 4.2.1.28
   (S)-propane-1,2-diol -> Water + Propanal  (cytosol)
   Genes: (WP_001256899.1 or SEEH1563_RS38025) or (WP_001090597.1 or SEEH1563_RS38015) or (WP_000405051.1 or SEEH1563_RS38020)

2. 2-Hydroxybutyrate:NAD+ Oxidoreductase, EC 1.1.1.27
   2-Hydroxybutyrate + Nicotinamide adenine dinucleotide <-> 2-Oxobutanoate + proton + Nicotinamide adenine dinucleotide - reduced  (cytosol)
   Genes: SEEH1563_RS40070

3. 2-Oxobutanoate formate lyase, EC 2.3.1.54
   2-Oxobutanoate + Coenzyme A -> Formate + Propanoyl-CoA  (cytosol)
   Genes: (SEEH1563_RS30260 or SEEH1563_RS29195 or SEEH1563_RS47955) or SEEH1563_RS29195

4. 2-Methylcitrate Synthase, EC 2.3.3.5
   Water + Oxaloacetate + Propanoyl-CoA -> 2-methylcitrate(3-) + Coenzyme A + proton  (cytosol)
   Genes: (WP_000132748.1 or SEEH1563_RS33805) or SEEH1563_RS46995

5. 2-methylcitrate dehydratase, EC 4.2.1.79
   2-methylcitrate(3-) -> (Z)-but-2-ene-1,2,3-tricarboxylate + Water  (cytosol)
   Genes: SEEH1563_RS33810 or WP_001272698.1

6. 2-methylisocitrate dehydratase, EC 4.2.1.99
   (Z)-but-2-ene-1,2,3-tricarboxylate + Water -> (2S,3R)-3-hydroxybutane-1,2,3-tricarboxylate  (cytosol)

7. methylisocitrate lyase, EC 4.1.3.30
   (2S,3R)-3-hydroxybutane-1,2,3-tricarboxylate <-> Pyruvate + Succinate  (cytosol)
   Genes: WP_000052218.1 or SEEH1563_RS33800

8. Malonyl CoA pyruvate carboxytransferase
   Malonyl-CoA + Pyruvate <-> Acetyl-CoA + Oxaloacetate  (cytosol)
   Genes: SEEH1563_RS28045

9. S 2 Methyl 3 oxopropanoyl CoA pyruvate carboxyltransferase
   (S)-methylmalonyl-CoA(5-) + Pyruvate <-> Oxaloacetate + Propanoyl-CoA  (cytosol)
   Genes: SEEH1563_RS28045

10. Phosphate acetyltransferase, EC 2.3.1.8
   hydrogenphosphate + Propanoyl-CoA -> Coenzyme A + Propanoyl phosphate  (cytosol)
   Genes: WP_000086692.1 or SEEH1563_RS31615 or WP_000582915.1

11. Propionate kinase, EC 2.7.2.1
   ADP + Propanoyl phosphate <-> ATP + Propionate  (cytosol)
   Genes: (SEEH1563_RS31620 or WP_000095689.1 or SEEH1563_RS29190) or (WP_001001855.1 or WP_000120647.1 or SEEH1563_RS29190) or SEEH1563_RS38595 or (WP_001001855.1 or WP_000120647.1 or SEEH1563_RS29190)

12. Acetate Coenzyme A Ligase (ADP-Forming), EC 6.2.1.13
   ATP + Coenzyme A + Propionate -> ADP + hydrogenphosphate + Propanoyl-CoA  (cytosol)
   Genes: (SEEH1563_RS47435 or WP_000083877.1) and (WP_000010202.1 or SEEH1563_RS33815)

13. Acetyl Coenzyme A Synthase (Propionate), EC 6.2.1.17
   ATP + Coenzyme A + Propionate -> AMP + Propanoyl-CoA + Diphosphate  (cytosol)
   Genes: WP_000010202.1 or SEEH1563_RS33815

14. 3-Hydroxypropionate Dehydrogenase, EC 1.1.1.59
   3-hydroxypropionate + Nicotinamide adenine dinucleotide <-> proton + 3-oxopropanoate + Nicotinamide adenine dinucleotide - reduced  (cytosol)
   Genes: SEEH1563_RS27350

15. 3-Oxopropanoate:NADP+ oxidoreductase (decarboxylating, CoA-acetylating)
   Coenzyme A + 3-oxopropanoate + Nicotinamide adenine dinucleotide phosphate <-> proton + Malonyl-CoA + Nicotinamide adenine dinucleotide phosphate - reduced  (cytosol)
   Genes: SEEH1563_RS39305 or WP_000799940.1 or WP_001289138.1

16. Acetoacetyl Coenzyme A:Acetate Coa-Transferase, EC 6.2.1.16
   Acetoacetate + ATP + Coenzyme A -> Acetoacetyl-CoA + AMP + Diphosphate  (cytosol)
   Genes: (SEEH1563_RS25835 or WP_000758418.1) and unknown gene

Subsystem: Propanoate metabolism